A KEGG organism pathway
Organism: Synechococcus sp. LA31 (Prokaryotes > Bacteria > Cyanobacteriota > Synechococcus)
Derived from the reference map by orthology, which does not show that the pathway is active here.
Only part of this genome's gene assignments is listed here.

[Genes]
- htpG (KJJ24_04530): molecular chaperone HtpG [K04079]

This pathway is Protein processing in endoplasmic reticulum - Synechococcus sp. LA31.
KEGG pathway synl04141
Class: Genetic Information Processing > Folding, sorting and degradation

The endoplasmic reticulum (ER) is a subcellular organelle where proteins are folded with the help of lumenal chaperones. Newly synthesized peptides enter the ER via the sec61 pore and are glycosylated. Correctly folded proteins are packaged into transport vesicles that shuttle them to the Golgi complex. Misfolded proteins are retained within the ER lumen in complex with molecular chaperones. Proteins that are terminally misfolded bind to BiP and are directed toward degradation through the proteasome in a process called ER-associated degradation (ERAD). Accumulation of misfolded proteins in the ER causes ER stress and activates a signaling pathway called the unfolded protein response (UPR). In certain severe situations, however, the protective mechanisms activated by the UPR are not sufficient to restore normal ER function and cells die by apoptosis.
